blankName (saracardoso/Metabolic_Models): Transport reactions (part 6 of 21)
Organism: Homo sapiens
4034 reactions and 586 genes.

reaction | equation | compartment | EC | gene rule | PMID
Cysteine Transport by B0At3 | chloride [extracellular] + cysteine [extracellular] + Na+ [extracellular] → chloride [cytosol] + cysteine [cytosol] + Na+ [cytosol] | several | - | CLTRN and SLC6A18 | - Closed in the default model.
MAR05820 | cysteine [cytosol] + isoleucine [extracellular] + Na+ [extracellular] → cysteine [extracellular] + isoleucine [cytosol] + Na+ [cytosol] | several | - | SLC7A6 | 14770309, 14770310 Closed in the default model.
MAR05092 | isoleucine [cytosol] → isoleucine [extracellular] | several | - | (SLC7A8 and SLC3A2) or SLC7A2 or SLC7A5 or SLC36A1 or SLC7A1 or SLC43A1 or SLC7A7 or SLC7A3 or SLC43A2 | 12930836, 16288981, 911815, 10049700, 10574970, 11389679, 11557028, 11564694, 12824232, 14574404 Closed in the default model.
MAR05316 | isoleucine [extracellular] + Na+ [extracellular] → isoleucine [cytosol] + Na+ [cytosol] | several | - | SLC6A15 or SLC6A19 or SLC6A14 | 12930836, 17322374 Closed in the default model.
MAR05511 | isoleucine [cytosol] + serine [extracellular] → isoleucine [extracellular] + serine [cytosol] | several | - | SLC7A5 | 14770309, 14770310 Closed in the default model.
MAR05577 | homoserine [cytosol] + isoleucine [extracellular] → homoserine [extracellular] + isoleucine [cytosol] | several | - | SLC7A5 | 14770309, 14770310 Closed in the default model.
MAR05797 | glycine [cytosol] + homoserine [extracellular] + Na+ [extracellular] → glycine [extracellular] + homoserine [cytosol] + Na+ [cytosol] | several | - | SLC7A6 | 14770309, 14770310 Closed in the default model.
MAR05595 | glycine [extracellular] + leucine [cytosol] + Na+ [extracellular] → glycine [cytosol] + leucine [extracellular] + Na+ [cytosol] | several | - | SLC7A6 or SLC7A5 | 14770309, 14770310 Closed in the default model.
MAR05632 | glycine [cytosol] + Na+ [extracellular] + serine [extracellular] → glycine [extracellular] + Na+ [cytosol] + serine [cytosol] | several | - | SLC7A6 or SLC7A5 | 14770309, 14770310 Closed in the default model.
MAR05596 | glycine [extracellular] + Na+ [extracellular] + proline [cytosol] → glycine [cytosol] + Na+ [cytosol] + proline [extracellular] | several | - | SLC7A6 or SLC7A5 | 14770309, 14770310 Closed in the default model.
MAR05647 | glycine [cytosol] + methionine [extracellular] + Na+ [extracellular] → glycine [extracellular] + methionine [cytosol] + Na+ [cytosol] | several | - | SLC7A6 or SLC7A5 | 14770309, 14770310 Closed in the default model.
MAR05598 | glycine [extracellular] + Na+ [extracellular] + valine [cytosol] → glycine [cytosol] + Na+ [cytosol] + valine [extracellular] | several | - | SLC7A6 or SLC7A5 | 14770309, 14770310 Closed in the default model.
MAR05662 | glycine [cytosol] + Na+ [extracellular] + tryptophan [extracellular] → glycine [extracellular] + Na+ [cytosol] + tryptophan [cytosol] | several | - | SLC7A6 or SLC7A5 | 14770309, 14770310 Closed in the default model.
MAR05599 | glycine [extracellular] + Na+ [extracellular] + threonine [cytosol] → glycine [cytosol] + Na+ [cytosol] + threonine [extracellular] | several | - | SLC7A6 or SLC7A5 | 14770309, 14770310 Closed in the default model.
MAR05677 | glycine [cytosol] + Na+ [extracellular] + phenylalanine [extracellular] → glycine [extracellular] + Na+ [cytosol] + phenylalanine [cytosol] | several | - | SLC7A6 | 14770309, 14770310 Closed in the default model.
MAR05600 | glycine [extracellular] + homoserine [cytosol] + Na+ [extracellular] → glycine [cytosol] + homoserine [extracellular] + Na+ [cytosol] | several | - | SLC7A6 or SLC7A5 | 14770309, 14770310 Closed in the default model.
MAR05692 | glycine [cytosol] + Na+ [extracellular] + tyrosine [extracellular] → glycine [extracellular] + Na+ [cytosol] + tyrosine [cytosol] | several | - | SLC7A6 | 14770309, 14770310 Closed in the default model.
MAR05601 | glycine [extracellular] + isoleucine [cytosol] + Na+ [extracellular] → glycine [cytosol] + isoleucine [extracellular] + Na+ [cytosol] | several | - | SLC7A6 or SLC7A5 | 14770309, 14770310 Closed in the default model.
MAR05722 | glycine [cytosol] + leucine [extracellular] + Na+ [extracellular] → glycine [extracellular] + leucine [cytosol] + Na+ [cytosol] | several | - | SLC7A6 | 14770309, 14770310 Closed in the default model.
MAR05827 | glycine [extracellular] + lysine [cytosol] + Na+ [extracellular] → glycine [cytosol] + lysine [extracellular] + Na+ [cytosol] | several | - | SLC7A6 | 14770309, 14770310 Closed in the default model.
MAR05737 | glycine [cytosol] + Na+ [extracellular] + proline [extracellular] → glycine [extracellular] + Na+ [cytosol] + proline [cytosol] | several | - | SLC7A6 | 14770309, 14770310 Closed in the default model.
MAR05830 | glycine [extracellular] + histidine [cytosol] + Na+ [extracellular] → glycine [cytosol] + histidine [extracellular] + Na+ [cytosol] | several | - | SLC7A6 | 14770309, 14770310 Closed in the default model.
MAR05767 | glycine [cytosol] + Na+ [extracellular] + valine [extracellular] → glycine [extracellular] + Na+ [cytosol] + valine [cytosol] | several | - | SLC7A6 | 14770309, 14770310 Closed in the default model.
MAR06371 | glycine [extracellular] + H+ [extracellular] → glycine [cytosol] + H+ [cytosol] | several | - | SLC36A1 or SLC36A4 or SLC36A3 or SLC36A2 | 12748860 Closed in the default model.
MAR05782 | glycine [cytosol] + Na+ [extracellular] + threonine [extracellular] → glycine [extracellular] + Na+ [cytosol] + threonine [cytosol] | several | - | SLC7A6 | 14770309, 14770310 Closed in the default model.
MAR07644 | D-alanine [cytosol] + glycine [extracellular] ⇌ D-alanine [extracellular] + glycine [cytosol] | several | - | SLC7A10 and SLC3A2 | -
MAR07645 | D-alanine [extracellular] + H+ [extracellular] → D-alanine [cytosol] + H+ [cytosol] | several | - | SLC36A1 | - Closed in the default model.
MAR07643 | D-alanine [cytosol] + glutamine [extracellular] → D-alanine [extracellular] + glutamine [cytosol] | several | - | SLC7A10 and SLC3A2 | - Closed in the default model.
MAR09190 | D-alanine [extracellular] → D-alanine [cytosol] | several | - | SLC7A10 and SLC3A2 | - Closed in the default model.
MAR07646 | D-alanine [cytosol] → D-alanine [peroxisome] | several | - | SLC36A1 | - Closed in the default model.
MAR05769 | glutamine [cytosol] + Na+ [extracellular] + valine [extracellular] → glutamine [extracellular] + Na+ [cytosol] + valine [cytosol] | several | - | SLC7A6 | 14770309, 14770310 Closed in the default model.
MAR06380 | glutamine [extracellular] + H+ [cytosol] + Na+ [extracellular] → glutamine [cytosol] + H+ [extracellular] + Na+ [cytosol] | several | - | SLC38A5 or SLC38A1 or SLC38A2 or SLC38A4 or SLC6A14 | 12845534 Closed in the default model.
MAR05784 | glutamine [cytosol] + Na+ [extracellular] + threonine [extracellular] → glutamine [extracellular] + Na+ [cytosol] + threonine [cytosol] | several | - | SLC7A6 or SLC1A5 | 14770309, 14770310 Closed in the default model.
MAR08733 | D-serine [cytosol] + glutamine [extracellular] → D-serine [extracellular] + glutamine [cytosol] | several | - | SLC7A10 and SLC3A2 | - Closed in the default model.
MAR09191 | D-serine [extracellular] → D-serine [cytosol] | several | - | SLC7A10 and SLC3A2 | - Closed in the default model.
MAR08734 | D-serine [cytosol] + glycine [extracellular] → D-serine [extracellular] + glycine [cytosol] | several | - | SLC7A10 and SLC3A2 | - Closed in the default model.
MAR05812 | glycine [cytosol] + isoleucine [extracellular] + Na+ [extracellular] → glycine [extracellular] + isoleucine [cytosol] + Na+ [cytosol] | several | - | SLC7A6 | 14770309, 14770310 Closed in the default model.
MAR09606 | glycine [extracellular] + H+ [cytosol] + Na+ [extracellular] → glycine [cytosol] + H+ [extracellular] + Na+ [cytosol] | several | - | SLC38A5 | - Closed in the default model.
MAR05907 | glycine [cytosol] + lysine [extracellular] → glycine [extracellular] + lysine [cytosol] | several | - | SLC7A9 and SLC7A6 and SLC3A1 | 14770309, 14770310 Closed in the default model.
MAR09616 | chloride [extracellular] + glycine [extracellular] + Na+ [extracellular] → chloride [cytosol] + glycine [cytosol] + Na+ [cytosol] | several | - | SLC6A5 or SLC6A9 | - Closed in the default model.
MAR05939 | glycine [cytosol] + ornithine [extracellular] → glycine [extracellular] + ornithine [cytosol] | several | - | SLC7A9 and SLC7A6 and SLC3A1 | 14770309, 14770310 Closed in the default model.
MAR05844 | Na+ [extracellular] + ornithine [cytosol] + serine [extracellular] → Na+ [cytosol] + ornithine [extracellular] + serine [cytosol] | several | - | SLC7A6 | 14770309, 14770310 Closed in the default model.
MAR05094 | ornithine [extracellular] → ornithine [cytosol] | several | - | SLC7A2 or SLC38A4 or SLC7A1 or SLC7A3 | 14770310, 11004451, 15465786, 16082501, 17466261, 7718542, 10049700, 10072483, 10391915, 10574970, 11311135, 11389679, 11557028, 11564694, 11742812, 11827462, 12117417, 12824232, 14574404, 7690540, 9751058, 9759917, 12883891, 16288981, 1904693, 4424190, 6432599, 9868191 Closed in the default model.
MAR05849 | methionine [extracellular] + Na+ [extracellular] + ornithine [cytosol] → methionine [cytosol] + Na+ [cytosol] + ornithine [extracellular] | several | - | SLC7A6 | 14770309, 14770310 Closed in the default model.
MAR05512 | methionine [cytosol] + tryptophan [extracellular] → methionine [extracellular] + tryptophan [cytosol] | several | - | SLC7A5 | 14770309, 14770310 Closed in the default model.
MAR05521 | homoserine [cytosol] + methionine [extracellular] → homoserine [extracellular] + methionine [cytosol] | several | - | SLC7A5 | 14770309, 14770310 Closed in the default model.
MAR05799 | glutamine [cytosol] + homoserine [extracellular] + Na+ [extracellular] → glutamine [extracellular] + homoserine [cytosol] + Na+ [cytosol] | several | - | SLC7A6 | 14770309, 14770310 Closed in the default model.
Transport of L-Glutamine by Atb0 Transporter | chloride [extracellular] + glutamine [extracellular] + 2 Na+ [extracellular] → chloride [cytosol] + glutamine [cytosol] + 2 Na+ [cytosol] | several | - | SLC6A14 | 18195088 Closed in the default model.
MAR05814 | glutamine [cytosol] + isoleucine [extracellular] + Na+ [extracellular] → glutamine [extracellular] + isoleucine [cytosol] + Na+ [cytosol] | several | - | SLC7A6 | 14770309, 14770310 Closed in the default model.
Glutamine Transport by B0At3 | chloride [extracellular] + glutamine [extracellular] + Na+ [extracellular] → chloride [cytosol] + glutamine [cytosol] + Na+ [cytosol] | several | - | CLTRN and SLC6A18 | - Closed in the default model.
MAR05909 | glutamine [cytosol] + lysine [extracellular] → glutamine [extracellular] + lysine [cytosol] | several | - | SLC7A9 and SLC7A6 and SLC3A1 | 14770309, 14770310 Closed in the default model.
MAR05579 | lysine [cytosol] + ornithine [extracellular] → lysine [extracellular] + ornithine [cytosol] | several | - | SLC7A6 or SLC7A5 | 14770309, 14770310 Closed in the default model.
MAR05071 | lysine [extracellular] → lysine [cytosol] | several | - | SLC7A2 or SLC38A4 or SLC7A1 or SLC7A3 | 17466261, 7718542, 10049700, 10072483, 10391915, 10574970, 11004451, 11311135, 11389679, 11557028, 11564694, 11742812, 11827462, 12117417, 12824232, 14574404, 14770310, 7690540, 9751058, 9759917, 12883891, 16288981, 1904693, 4424190, 6432599, 9868191, 15465786, 16082501 Closed in the default model.
MAR05842 | lysine [cytosol] + Na+ [extracellular] + serine [extracellular] → lysine [extracellular] + Na+ [cytosol] + serine [cytosol] | several | - | SLC7A6 or SLC3A1 or SLC7A7 | 14770309, 14770310 Closed in the default model.
MAR05580 | histidine [cytosol] + lysine [extracellular] → histidine [extracellular] + lysine [cytosol] | several | - | SLC7A6 or SLC7A5 | 14770309, 14770310 Closed in the default model.
MAR05333 | histidine [extracellular] + Na+ [extracellular] → histidine [cytosol] + Na+ [cytosol] | several | - | SLC38A2 or SLC38A4 or SLC6A14 | 10823827, 12845534 Closed in the default model.
MAR05070 | histidine [cytosol] → histidine [extracellular] | several | - | (SLC7A8 and SLC3A2) or SLC7A2 or SLC7A5 or SLC36A1 or SLC7A1 or SLC43A1 or SLC7A7 or SLC7A3 or SLC43A2 | 14770310, 11004451, 15465786, 16082501, 17466261, 7718542, 10049700, 10072483, 10391915, 10574970, 11311135, 11389679, 11557028, 11564694, 11742812, 11827462, 12117417, 12824232, 14574404, 7690540, 9751058, 9759917, 12883891, 16288981, 1904693, 4424190, 6432599, 9868191 Closed in the default model.
MAR05335 | H+ [cytosol] + histidine [extracellular] + 2 Na+ [extracellular] → H+ [extracellular] + histidine [cytosol] + 2 Na+ [cytosol] | several | - | SLC38A3 | -
MAR05585 | histidine [cytosol] + ornithine [extracellular] → histidine [extracellular] + ornithine [cytosol] | several | - | SLC7A6 or SLC7A5 | 14770309, 14770310 Closed in the default model.
MAR05955 | glycine [cytosol] + histidine [extracellular] → glycine [extracellular] + histidine [cytosol] | several | - | SLC7A9 and SLC7A6 and SLC3A1 | 14770309, 14770310 Closed in the default model.
MAR05845 | histidine [cytosol] + Na+ [extracellular] + serine [extracellular] → histidine [extracellular] + Na+ [cytosol] + serine [cytosol] | several | - | SLC7A6 | 14770309, 14770310 Closed in the default model.
MAR05956 | alanine [cytosol] + histidine [extracellular] → alanine [extracellular] + histidine [cytosol] | several | - | SLC7A9 and SLC7A6 and SLC3A1 | 14770309, 14770310 Closed in the default model.
MAR05850 | histidine [cytosol] + methionine [extracellular] + Na+ [extracellular] → histidine [extracellular] + methionine [cytosol] + Na+ [cytosol] | several | - | SLC7A6 | 14770309, 14770310 Closed in the default model.
MAR05957 | glutamine [cytosol] + histidine [extracellular] → glutamine [extracellular] + histidine [cytosol] | several | - | SLC7A9 and SLC7A6 and SLC3A1 | 14770309, 14770310 Closed in the default model.
MAR05855 | histidine [cytosol] + Na+ [extracellular] + tryptophan [extracellular] → histidine [extracellular] + Na+ [cytosol] + tryptophan [cytosol] | several | - | SLC7A6 | 14770309, 14770310 Closed in the default model.
MAR05958 | histidine [extracellular] + serine [cytosol] → histidine [cytosol] + serine [extracellular] | several | - | SLC7A9 and SLC7A6 and SLC3A1 | 14770309, 14770310 Closed in the default model.
MAR05860 | histidine [cytosol] + Na+ [extracellular] + phenylalanine [extracellular] → histidine [extracellular] + Na+ [cytosol] + phenylalanine [cytosol] | several | - | SLC7A6 | 14770309, 14770310 Closed in the default model.
MAR05959 | histidine [extracellular] + methionine [cytosol] → histidine [cytosol] + methionine [extracellular] | several | - | SLC7A9 and SLC7A6 and SLC3A1 | 14770309, 14770310 Closed in the default model.
MAR05865 | histidine [cytosol] + Na+ [extracellular] + tyrosine [extracellular] → histidine [extracellular] + Na+ [cytosol] + tyrosine [cytosol] | several | - | SLC7A6 | 14770309, 14770310
MAR05960 | histidine [extracellular] + tryptophan [cytosol] → histidine [cytosol] + tryptophan [extracellular] | several | - | SLC7A9 and SLC7A6 and SLC3A1 | 14770309, 14770310 Closed in the default model.
MAR05875 | histidine [cytosol] + leucine [extracellular] + Na+ [extracellular] → histidine [extracellular] + leucine [cytosol] + Na+ [cytosol] | several | - | SLC7A6 | 14770309, 14770310
MAR05961 | histidine [extracellular] + phenylalanine [cytosol] → histidine [cytosol] + phenylalanine [extracellular] | several | - | SLC7A9 and SLC7A6 and SLC3A1 | 14770309, 14770310 Closed in the default model.
MAR05880 | histidine [cytosol] + Na+ [extracellular] + proline [extracellular] → histidine [extracellular] + Na+ [cytosol] + proline [cytosol] | several | - | SLC7A6 | 14770309, 14770310 Closed in the default model.
MAR05962 | histidine [extracellular] + tyrosine [cytosol] → histidine [cytosol] + tyrosine [extracellular] | several | - | SLC7A9 and SLC7A6 and SLC3A1 | 14770309, 14770310 Closed in the default model.
MAR05890 | histidine [cytosol] + Na+ [extracellular] + valine [extracellular] → histidine [extracellular] + Na+ [cytosol] + valine [cytosol] | several | - | SLC7A6 | 14770309, 14770310 Closed in the default model.
MAR05963 | cysteine [cytosol] + histidine [extracellular] → cysteine [extracellular] + histidine [cytosol] | several | - | SLC7A9 and SLC7A6 and SLC3A1 | 14770309, 14770310 Closed in the default model.
MAR05895 | histidine [cytosol] + Na+ [extracellular] + threonine [extracellular] → histidine [extracellular] + Na+ [cytosol] + threonine [cytosol] | several | - | SLC7A6 | 14770309, 14770310 Closed in the default model.
MAR05964 | histidine [extracellular] + leucine [cytosol] → histidine [cytosol] + leucine [extracellular] | several | - | SLC7A9 and SLC7A6 and SLC3A1 | 14770309, 14770310 Closed in the default model.
MAR05900 | histidine [cytosol] + homoserine [extracellular] + Na+ [extracellular] → histidine [extracellular] + homoserine [cytosol] + Na+ [cytosol] | several | - | SLC7A6 | 14770309, 14770310 Closed in the default model.
MAR05965 | histidine [extracellular] + proline [cytosol] → histidine [cytosol] + proline [extracellular] | several | - | SLC7A9 and SLC7A6 and SLC3A1 | 14770309, 14770310 Closed in the default model.
MAR05905 | histidine [cytosol] + isoleucine [extracellular] + Na+ [extracellular] → histidine [extracellular] + isoleucine [cytosol] + Na+ [cytosol] | several | - | SLC7A6 | 14770309, 14770310 Closed in the default model.
MAR05966 | asparagine [cytosol] + histidine [extracellular] → asparagine [extracellular] + histidine [cytosol] | several | - | SLC7A9 and SLC7A6 and SLC3A1 | 14770309, 14770310 Closed in the default model.
MAR06303 | H+ [cytosol] + histidine [cytosol] + lysine [mitochondria] → H+ [mitochondria] + histidine [mitochondria] + lysine [cytosol] | several | - | SLC25A2 | 14598172 Closed in the default model.
MAR06304 | histidine [mitochondria] + lysine [cytosol] + H+ [inner mitochondria] → H+ [mitochondria] + histidine [cytosol] + lysine [mitochondria] | several | - | SLC25A2 | 14598172 Closed in the default model.
MAR06313 | H+ [cytosol] + histidine [cytosol] + ornithine [mitochondria] → H+ [mitochondria] + histidine [mitochondria] + ornithine [cytosol] | several | - | SLC25A15 or SLC25A2 | 14598172 Closed in the default model.
MAR06314 | histidine [mitochondria] + ornithine [cytosol] + H+ [inner mitochondria] → H+ [mitochondria] + histidine [cytosol] + ornithine [mitochondria] | several | - | SLC25A15 or SLC25A2 | 14598172 Closed in the default model.
MAR06325 | histidine [cytosol] + H+ [inner mitochondria] → H+ [mitochondria] + histidine [mitochondria] | several | - | SLC25A2 | - Closed in the default model.
MAR06326 | histidine [mitochondria] + H+ [inner mitochondria] → H+ [mitochondria] + histidine [cytosol] | several | - | SLC25A2 | 14598172, 8132483 Closed in the default model.
MAR05105 | H+ [cytosol] + ornithine [mitochondria] → H+ [mitochondria] + ornithine [cytosol] | several | - | SLC25A15 or SLC25A2 | 14598172, 8132483
MAR05854 | Na+ [extracellular] + ornithine [cytosol] + tryptophan [extracellular] → Na+ [cytosol] + ornithine [extracellular] + tryptophan [cytosol] | several | - | SLC7A6 | 14770309, 14770310 Closed in the default model.
MAR05940 | alanine [cytosol] + ornithine [extracellular] → alanine [extracellular] + ornithine [cytosol] | several | - | SLC7A9 and SLC7A6 and SLC3A1 | 14770309, 14770310 Closed in the default model.
MAR05859 | Na+ [extracellular] + ornithine [cytosol] + phenylalanine [extracellular] → Na+ [cytosol] + ornithine [extracellular] + phenylalanine [cytosol] | several | - | SLC7A6 | 14770309, 14770310 Closed in the default model.
MAR05941 | glutamine [cytosol] + ornithine [extracellular] → glutamine [extracellular] + ornithine [cytosol] | several | - | SLC7A9 and SLC7A6 and SLC3A1 | 14770309, 14770310 Closed in the default model.
MAR05864 | Na+ [extracellular] + ornithine [cytosol] + tyrosine [extracellular] → Na+ [cytosol] + ornithine [extracellular] + tyrosine [cytosol] | several | - | SLC7A6 | 14770309, 14770310 Closed in the default model.
MAR05942 | ornithine [extracellular] + serine [cytosol] → ornithine [cytosol] + serine [extracellular] | several | - | SLC7A9 and SLC7A6 and SLC3A1 | 14770309, 14770310 Closed in the default model.
MAR05874 | leucine [extracellular] + Na+ [extracellular] + ornithine [cytosol] → leucine [cytosol] + Na+ [cytosol] + ornithine [extracellular] | several | - | SLC7A6 | 14770309, 14770310 Closed in the default model.
MAR05526 | leucine [cytosol] + tryptophan [extracellular] → leucine [extracellular] + tryptophan [cytosol] | several | - | SLC7A5 | 14770309, 14770310 Closed in the default model.
MAR05562 | isoleucine [cytosol] + leucine [extracellular] → isoleucine [extracellular] + leucine [cytosol] | several | - | SLC7A5 | 14770309, 14770310 Closed in the default model.
MAR05813 | alanine [cytosol] + isoleucine [extracellular] + Na+ [extracellular] → alanine [extracellular] + isoleucine [cytosol] + Na+ [cytosol] | several | - | SLC7A6 | 14770309, 14770310 Closed in the default model.
MAR05522 | isoleucine [cytosol] + methionine [extracellular] → isoleucine [extracellular] + methionine [cytosol] | several | - | SLC7A5 | 14770309, 14770310 Closed in the default model.
MAR05815 | isoleucine [extracellular] + Na+ [extracellular] + serine [cytosol] → isoleucine [cytosol] + Na+ [cytosol] + serine [extracellular] | several | - | SLC7A6 | 14770309, 14770310 Closed in the default model.
MAR05532 | isoleucine [cytosol] + tryptophan [extracellular] → isoleucine [extracellular] + tryptophan [cytosol] | several | - | SLC7A5 or ABCA1 | 14770309, 14770310 Closed in the default model.
MAR05816 | isoleucine [extracellular] + methionine [cytosol] + Na+ [extracellular] → isoleucine [cytosol] + methionine [extracellular] + Na+ [cytosol] | several | - | SLC7A6 | 14770309, 14770310 Closed in the default model.
MAR05541 | isoleucine [cytosol] + phenylalanine [extracellular] → isoleucine [extracellular] + phenylalanine [cytosol] | several | - | SLC7A5 or ABCA1 | 14770309, 14770310 Closed in the default model.
MAR05817 | isoleucine [extracellular] + Na+ [extracellular] + tryptophan [cytosol] → isoleucine [cytosol] + Na+ [cytosol] + tryptophan [extracellular] | several | - | SLC7A6 | 14770309, 14770310 Closed in the default model.
MAR05549 | isoleucine [cytosol] + tyrosine [extracellular] → isoleucine [extracellular] + tyrosine [cytosol] | several | - | SLC7A5 | 14770309, 14770310 Closed in the default model.
MAR05818 | isoleucine [extracellular] + Na+ [extracellular] + phenylalanine [cytosol] → isoleucine [cytosol] + Na+ [cytosol] + phenylalanine [extracellular] | several | - | SLC7A6 | 14770309, 14770310 Closed in the default model.
MAR05567 | isoleucine [cytosol] + proline [extracellular] → isoleucine [extracellular] + proline [cytosol] | several | - | SLC7A5 | 14770309, 14770310 Closed in the default model.
MAR05819 | isoleucine [extracellular] + Na+ [extracellular] + tyrosine [cytosol] → isoleucine [cytosol] + Na+ [cytosol] + tyrosine [extracellular] | several | - | SLC7A6 | 14770309, 14770310 Closed in the default model.
MAR05574 | isoleucine [cytosol] + valine [extracellular] → isoleucine [extracellular] + valine [cytosol] | several | - | SLC7A5 | 14770309, 14770310 Closed in the default model.
MAR05821 | isoleucine [extracellular] + leucine [cytosol] + Na+ [extracellular] → isoleucine [cytosol] + leucine [extracellular] + Na+ [cytosol] | several | - | SLC7A6 | 14770309, 14770310 Closed in the default model.
MAR05576 | isoleucine [cytosol] + threonine [extracellular] → isoleucine [extracellular] + threonine [cytosol] | several | - | SLC7A5 | 14770309, 14770310 Closed in the default model.
MAR05822 | isoleucine [extracellular] + Na+ [extracellular] + proline [cytosol] → isoleucine [cytosol] + Na+ [cytosol] + proline [extracellular] | several | - | SLC7A6 | 14770309, 14770310 Closed in the default model.
MAR05646 | isoleucine [cytosol] + Na+ [extracellular] + serine [extracellular] → isoleucine [extracellular] + Na+ [cytosol] + serine [cytosol] | several | - | SLC7A6 or SLC7A5 | 14770309, 14770310 Closed in the default model.
MAR05823 | asparagine [cytosol] + isoleucine [extracellular] + Na+ [extracellular] → asparagine [extracellular] + isoleucine [cytosol] + Na+ [cytosol] | several | - | SLC7A6 | 14770309, 14770310
MAR05661 | isoleucine [cytosol] + methionine [extracellular] + Na+ [extracellular] → isoleucine [extracellular] + methionine [cytosol] + Na+ [cytosol] | several | - | SLC7A6 or SLC7A5 | 14770309, 14770310 Closed in the default model.
MAR05824 | isoleucine [extracellular] + Na+ [extracellular] + valine [cytosol] → isoleucine [cytosol] + Na+ [cytosol] + valine [extracellular] | several | - | SLC7A6 | 14770309, 14770310 Closed in the default model.
MAR05676 | isoleucine [cytosol] + Na+ [extracellular] + tryptophan [extracellular] → isoleucine [extracellular] + Na+ [cytosol] + tryptophan [cytosol] | several | - | SLC7A6 or SLC7A5 | 14770309, 14770310 Closed in the default model.
MAR05825 | isoleucine [extracellular] + Na+ [extracellular] + threonine [cytosol] → isoleucine [cytosol] + Na+ [cytosol] + threonine [extracellular] | several | - | SLC7A6 | 14770309, 14770310 Closed in the default model.
MAR05691 | isoleucine [cytosol] + Na+ [extracellular] + phenylalanine [extracellular] → isoleucine [extracellular] + Na+ [cytosol] + phenylalanine [cytosol] | several | - | SLC7A6 | 14770309, 14770310 Closed in the default model.
MAR05826 | homoserine [cytosol] + isoleucine [extracellular] + Na+ [extracellular] → homoserine [extracellular] + isoleucine [cytosol] + Na+ [cytosol] | several | - | SLC7A6 | 14770309, 14770310 Closed in the default model.
MAR05800 | homoserine [extracellular] + Na+ [extracellular] + serine [cytosol] → homoserine [cytosol] + Na+ [cytosol] + serine [extracellular] | several | - | SLC7A6 | 14770309, 14770310 Closed in the default model.
MAR05510 | homoserine [cytosol] + serine [extracellular] → homoserine [extracellular] + serine [cytosol] | several | - | SLC7A5 | 14770309, 14770310 Closed in the default model.
MAR05801 | homoserine [extracellular] + methionine [cytosol] + Na+ [extracellular] → homoserine [cytosol] + methionine [extracellular] + Na+ [cytosol] | several | - | SLC7A6 | 14770309, 14770310 Closed in the default model.
MAR05531 | homoserine [cytosol] + tryptophan [extracellular] → homoserine [extracellular] + tryptophan [cytosol] | several | - | SLC7A5 or ABCA1 | 14770309, 14770310 Closed in the default model.
MAR05802 | homoserine [extracellular] + Na+ [extracellular] + tryptophan [cytosol] → homoserine [cytosol] + Na+ [cytosol] + tryptophan [extracellular] | several | - | SLC7A6 | 14770309, 14770310 Closed in the default model.
MAR05540 | homoserine [cytosol] + phenylalanine [extracellular] → homoserine [extracellular] + phenylalanine [cytosol] | several | - | SLC7A5 or ABCA1 | 14770309, 14770310 Closed in the default model.
MAR05803 | homoserine [extracellular] + Na+ [extracellular] + phenylalanine [cytosol] → homoserine [cytosol] + Na+ [cytosol] + phenylalanine [extracellular] | several | - | SLC7A6 | 14770309, 14770310 Closed in the default model.
MAR05548 | homoserine [cytosol] + tyrosine [extracellular] → homoserine [extracellular] + tyrosine [cytosol] | several | - | SLC7A5 | 14770309, 14770310 Closed in the default model.
MAR05804 | homoserine [extracellular] + Na+ [extracellular] + tyrosine [cytosol] → homoserine [cytosol] + Na+ [cytosol] + tyrosine [extracellular] | several | - | SLC7A6 | 14770309, 14770310 Closed in the default model.
MAR05566 | homoserine [cytosol] + proline [extracellular] → homoserine [extracellular] + proline [cytosol] | several | - | SLC7A5 | 14770309, 14770310 Closed in the default model.
MAR05806 | homoserine [extracellular] + leucine [cytosol] + Na+ [extracellular] → homoserine [cytosol] + leucine [extracellular] + Na+ [cytosol] | several | - | SLC7A6 | 14770309, 14770310 Closed in the default model.
MAR05573 | homoserine [cytosol] + valine [extracellular] → homoserine [extracellular] + valine [cytosol] | several | - | SLC7A5 | 14770309, 14770310 Closed in the default model.
MAR05807 | homoserine [extracellular] + Na+ [extracellular] + proline [cytosol] → homoserine [cytosol] + Na+ [cytosol] + proline [extracellular] | several | - | SLC7A6 | 14770309, 14770310 Closed in the default model.
MAR05575 | homoserine [cytosol] + threonine [extracellular] → homoserine [extracellular] + threonine [cytosol] | several | - | SLC7A5 | 14770309, 14770310 Closed in the default model.
MAR05808 | asparagine [cytosol] + homoserine [extracellular] + Na+ [extracellular] → asparagine [extracellular] + homoserine [cytosol] + Na+ [cytosol] | several | - | SLC7A6 | 14770309, 14770310 Closed in the default model.
MAR05645 | homoserine [cytosol] + Na+ [extracellular] + serine [extracellular] → homoserine [extracellular] + Na+ [cytosol] + serine [cytosol] | several | - | SLC7A6 or SLC7A5 | 14770309, 14770310 Closed in the default model.
MAR05809 | homoserine [extracellular] + Na+ [extracellular] + valine [cytosol] → homoserine [cytosol] + Na+ [cytosol] + valine [extracellular] | several | - | SLC7A6 | 14770309, 14770310 Closed in the default model.
MAR05660 | homoserine [cytosol] + methionine [extracellular] + Na+ [extracellular] → homoserine [extracellular] + methionine [cytosol] + Na+ [cytosol] | several | - | SLC7A6 or SLC7A5 | 14770309, 14770310 Closed in the default model.
MAR05810 | homoserine [extracellular] + Na+ [extracellular] + threonine [cytosol] → homoserine [cytosol] + Na+ [cytosol] + threonine [extracellular] | several | - | SLC7A6 | 14770309, 14770310 Closed in the default model.
MAR05675 | homoserine [cytosol] + Na+ [extracellular] + tryptophan [extracellular] → homoserine [extracellular] + Na+ [cytosol] + tryptophan [cytosol] | several | - | SLC7A6 or SLC7A5 | 14770309, 14770310 Closed in the default model.
MAR05811 | homoserine [extracellular] + isoleucine [cytosol] + Na+ [extracellular] → homoserine [cytosol] + isoleucine [extracellular] + Na+ [cytosol] | several | - | SLC7A6 | 14770309, 14770310 Closed in the default model.
MAR05690 | homoserine [cytosol] + Na+ [extracellular] + phenylalanine [extracellular] → homoserine [extracellular] + Na+ [cytosol] + phenylalanine [cytosol] | several | - | SLC7A6 | 14770309, 14770310 Closed in the default model.
MAR05897 | homoserine [extracellular] + lysine [cytosol] + Na+ [extracellular] → homoserine [cytosol] + lysine [extracellular] + Na+ [cytosol] | several | - | SLC7A6 | 14770309, 14770310 Closed in the default model.
MAR05705 | homoserine [cytosol] + Na+ [extracellular] + tyrosine [extracellular] → homoserine [extracellular] + Na+ [cytosol] + tyrosine [cytosol] | several | - | SLC7A6 | 14770309, 14770310 Closed in the default model.
MAR05899 | homoserine [extracellular] + Na+ [extracellular] + ornithine [cytosol] → homoserine [cytosol] + Na+ [cytosol] + ornithine [extracellular] | several | - | SLC7A6 | 14770309, 14770310 Closed in the default model.
MAR05735 | homoserine [cytosol] + leucine [extracellular] + Na+ [extracellular] → homoserine [extracellular] + leucine [cytosol] + Na+ [cytosol] | several | - | SLC7A6 | 14770309, 14770310 Closed in the default model.
MAR06379 | homoserine [extracellular] + Na+ [extracellular] → homoserine [cytosol] + Na+ [cytosol] | several | - | SLC7A2 or SLC7A1 or SLC7A3 | 12845534, 10823827, 11452978, 15632147 Closed in the default model.
MAR05750 | homoserine [cytosol] + Na+ [extracellular] + proline [extracellular] → homoserine [extracellular] + Na+ [cytosol] + proline [cytosol] | several | - | SLC7A6 | 14770309, 14770310 Closed in the default model.
MAR06383 | H+ [cytosol] + homoserine [extracellular] + Na+ [extracellular] → H+ [extracellular] + homoserine [cytosol] + Na+ [cytosol] | several | - | SLC7A2 or SLC7A1 or SLC7A3 | 12845534 Closed in the default model.
MAR05780 | homoserine [cytosol] + Na+ [extracellular] + valine [extracellular] → homoserine [extracellular] + Na+ [cytosol] + valine [cytosol] | several | - | SLC7A6 | 14770309, 14770310 Closed in the default model.
MAR05089 | valine [cytosol] → valine [extracellular] | several | - | (SLC7A8 and SLC3A2) or SLC7A2 or SLC7A5 or SLC36A1 or SLC7A1 or SLC43A1 or SLC7A7 or SLC7A3 or SLC43A2 | 12930836, 16288981, 911815, 10049700, 10574970, 11389679, 11557028, 11564694, 12824232, 14574404 Closed in the default model.
MAR05314 | Na+ [extracellular] + valine [extracellular] → Na+ [cytosol] + valine [cytosol] | several | - | SLC6A15 or SLC6A19 or SLC6A14 | 12930836, 17322374 Closed in the default model.
MAR05643 | Na+ [extracellular] + serine [extracellular] + valine [cytosol] → Na+ [cytosol] + serine [cytosol] + valine [extracellular] | several | - | SLC7A6 or SLC7A5 | 14770309, 14770310 Closed in the default model.
MAR05503 | serine [cytosol] + tyrosine [extracellular] → serine [extracellular] + tyrosine [cytosol] | several | - | SLC7A5 | 14770309, 14770310 Closed in the default model.
MAR05502 | phenylalanine [cytosol] + serine [extracellular] → phenylalanine [extracellular] + serine [cytosol] | several | - | SLC7A5 | 14770309, 14770310 Closed in the default model.
MAR05319 | Na+ [extracellular] + phenylalanine [extracellular] → Na+ [cytosol] + phenylalanine [cytosol] | several | - | SLC7A2 or SLC38A1 or SLC38A2 or SLC38A4 or SLC7A1 or SLC7A3 or SLC6A19 or SLC6A14 | - Closed in the default model.
MAR05082 | phenylalanine [cytosol] → phenylalanine [extracellular] | several | - | (SLC7A8 and SLC3A2) or SLC7A2 or SLC7A5 or SLC16A10 or SLC36A1 or SLC7A1 or SLC43A1 or SLC7A7 or SLC7A3 or SLC43A2 | 12930836, 16288981, 911815, 10049700, 10574970, 11389679, 11557028, 11564694, 12824232, 14574404 Closed in the default model.
MAR05513 | methionine [cytosol] + phenylalanine [extracellular] → methionine [extracellular] + phenylalanine [cytosol] | several | - | SLC7A5 | 14770309, 14770310 Closed in the default model.
MAR05650 | methionine [extracellular] + Na+ [extracellular] + serine [cytosol] → methionine [cytosol] + Na+ [cytosol] + serine [extracellular] | several | - | SLC7A6 or SLC7A5 | 14770309, 14770310 Closed in the default model.
MAR05514 | methionine [cytosol] + tyrosine [extracellular] → methionine [extracellular] + tyrosine [cytosol] | several | - | SLC7A5 | 14770309, 14770310 Closed in the default model.
MAR05651 | methionine [extracellular] + Na+ [extracellular] + tryptophan [cytosol] → methionine [cytosol] + Na+ [cytosol] + tryptophan [extracellular] | several | - | SLC7A6 or SLC7A5 | 14770309, 14770310 Closed in the default model.
MAR05517 | methionine [cytosol] + proline [extracellular] → methionine [extracellular] + proline [cytosol] | several | - | SLC7A5 | 14770309, 14770310 Closed in the default model.
MAR05652 | methionine [extracellular] + Na+ [extracellular] + phenylalanine [cytosol] → methionine [cytosol] + Na+ [cytosol] + phenylalanine [extracellular] | several | - | SLC7A6 or SLC7A5 | 14770309, 14770310 Closed in the default model.
MAR05519 | methionine [cytosol] + valine [extracellular] → methionine [extracellular] + valine [cytosol] | several | - | SLC7A5 | 14770309, 14770310 Closed in the default model.
MAR05653 | methionine [extracellular] + Na+ [extracellular] + tyrosine [cytosol] → methionine [cytosol] + Na+ [cytosol] + tyrosine [extracellular] | several | - | SLC7A6 or SLC7A5 | 14770309, 14770310 Closed in the default model.
MAR05520 | methionine [cytosol] + threonine [extracellular] → methionine [extracellular] + threonine [cytosol] | several | - | SLC7A5 | 14770309, 14770310 Closed in the default model.
MAR05655 | leucine [cytosol] + methionine [extracellular] + Na+ [extracellular] → leucine [extracellular] + methionine [cytosol] + Na+ [cytosol] | several | - | SLC7A6 or SLC7A5 | 14770309, 14770310 Closed in the default model.
MAR05725 | leucine [extracellular] + Na+ [extracellular] + serine [cytosol] → leucine [cytosol] + Na+ [cytosol] + serine [extracellular] | several | - | SLC7A6 | 14770309, 14770310 Closed in the default model.
MAR05535 | leucine [cytosol] + phenylalanine [extracellular] → leucine [extracellular] + phenylalanine [cytosol] | several | - | SLC7A5 or ABCA1 | 14770309, 14770310 Closed in the default model.
MAR05726 | leucine [extracellular] + methionine [cytosol] + Na+ [extracellular] → leucine [cytosol] + methionine [extracellular] + Na+ [cytosol] | several | - | SLC7A6 | 14770309, 14770310 Closed in the default model.
MAR05543 | leucine [cytosol] + tyrosine [extracellular] → leucine [extracellular] + tyrosine [cytosol] | several | - | SLC7A5 | 14770309, 14770310 Closed in the default model.
MAR05727 | leucine [extracellular] + Na+ [extracellular] + tryptophan [cytosol] → leucine [cytosol] + Na+ [cytosol] + tryptophan [extracellular] | several | - | SLC7A6 | 14770309, 14770310 Closed in the default model.